Anaplerotic Reactions in an organism or community that the file does not name
Subsystem of SRR9206296.asm1 (Gibbons-Lab/2021_microbiome_course_data), a genome-scale metabolic model of an organism or community that the file does not name. It holds 5 reactions and 5 genes.
The model file names no subsystems; reactions are grouped by the subsystem or pathway that their identifiers have in BiGG, VMH, KEGG or MetaCyc, so a group may be only a fragment of its pathway.

1. Malic enzyme (NAD), EC 1.1.1.38, 1.1.1.39
   L-Malate + NAD+ => CO2 + NADH + Pyruvate  (cytosol)
   Genes: k141_28_40

2. Malic enzyme (NADP), EC 1.1.1.40
   L-Malate + NADP+ => CO2 + NADPH + Pyruvate  (cytosol)
   Genes: k141_28_40

3. Inorganic diphosphatase, EC 3.6.1.1
   H2O + Diphosphate => H+ + 2 Phosphate  (cytosol)
   Genes: k141_22_63 or k141_49_46 or k141_64_300

4. Inorganic triphosphatase, EC 3.6.1.25
   H2O + Inorganic triphosphate => H+ + Phosphate + Diphosphate  (cytosol)
   Genes: k141_64_300

5. Phosphoenolpyruvate carboxykinase, EC 4.1.1.49
   ATP + Oxaloacetate => ADP + CO2 + Phosphoenolpyruvate  (cytosol)
   Genes: k141_50_74

Genes: k141_28_40, k141_22_63, k141_49_46, k141_64_300, k141_50_74